# De Novo Triacylglycerol Biosynthesis TG(i-21:0/i-24:0/a-15:0) (PW166694)

Organism: Bos taurus
Category: Metabolic
Propagated by homology from PW042468

## Summary
A triglyceride (TG, triacylglycerol, TAG, or triacylglyceride) is an ester derived from glycerol and three fatty acids. Triglycerides are the main constituents of body fat in humans and other animals, as well as vegetable fat. They are also present in the blood to enable the bidirectional transference of adipose fat and blood glucose from the liver, and are a major component of human skin oils. (Wikipedia) De novo biosynthesis of triglycerides is also known as the phosphatidic acid pathway, and it is mainly associated with the liver and adipose tissue. All membrane-localized enzymes are coloured dark green in the image. First, dihydroxyacetone phosphate (or glycerone phosphate) from glycolysis is used by the cytosolic enzyme glycerol-3-phosphate dehydrogenase [NAD(+)] to synthesize sn-glycerol 3-phosphate. Second, the mitochondrial outer membrane enzyme glycerol-3-phosphate acyltransferase esterifies an acyl-group to the sn-1 position of sn-glycerol 3-phosphate to form 1-acyl-sn-glycerol 3-phosphate (lysophosphatidic acid or LPA). The next three steps are localized to the endoplasmic reticulum membrane. The enzyme 1-acyl-sn-glycerol-3-phosphate acyltransferase converts LPA into phosphatidic acid (1,2-diacyl-sn-glycerol 3-phosphate) by esterifying an acyl-group to the sn-2 position of the glycerol backbone. Next, magnesium-dependent phosphatidate phosphatase catalyzes the conversion of phosphatidic acid into diacylglycerol. Last, the enzyme diacylglycerol O-acyltransferase synthesizes triacylglycerol from diacylglycerol and a fatty acyl-CoA.

## Proteins
Glycerol-3-phosphate dehydrogenase [NAD(+)], cytoplasmic (GPD1, Q5EA88)

## Metabolites
Anteisopentadecanoyl-CoA; Coenzyme A; DG(i-21:0/i-24:0/0:0); Dihydroxyacetone phosphate; Glycerol 3-phosphate; Hydrogen Ion; Isoheneicosanoyl-CoA; Isotetracosanoyl-CoA; LysoPA(i-21:0/0:0); NAD; NADH; PA(i-21:0/i-24:0); Phosphate; TG(i-21:0/i-24:0/a-15:0); Water

## Reactions among these elements
1. Dihydroxyacetone phosphate + NADH => Glycerol 3-phosphate + NAD; catalysed by Glycerol-3-phosphate dehydrogenase [NAD(+)], cytoplasmic (GPD1)
2. Isoheneicosanoyl-CoA + Glycerol 3-phosphate => Coenzyme A + LysoPA(i-21:0/0:0); catalysed by Glycerol-3-phosphate acyltransferase (GNPAT)
3. LysoPA(i-21:0/0:0) + Isotetracosanoyl-CoA => Coenzyme A + PA(i-21:0/i-24:0); catalysed by 1-Acyl-sn-glycerol-3-phosphate acyltransferase (AGPAT1)
4. PA(i-21:0/i-24:0) + Water => DG(i-21:0/i-24:0/0:0) + Phosphate; catalysed by Phosphatidate phosphatase
5. DG(i-21:0/i-24:0/0:0) + Anteisopentadecanoyl-CoA => TG(i-21:0/i-24:0/a-15:0) + Coenzyme A; catalysed by Diacylglycerol O-acyltransferase